One subsystem of KBase model GCF_000020145.1, a genome-scale metabolic model of Elusimicrobium minutum Pei191: 17 reactions and 2 genes.
The model file names no subsystems; reactions are grouped by the subsystem or pathway that their identifiers have in BiGG, VMH, KEGG or MetaCyc, so a group may be only a fragment of its pathway.

1. L-Glutamate:tRNA(Glu) ligase (AMP-forming), EC 6.1.1.17, 6.1.1.24
   ATP + L-Glutamate + tRNA-Glu => PPi + AMP + H+ + L-Glutamyl-tRNA-Glu  (cytosol)
   Genes: EMIN_RS00420
   KEGG R05578

2. Protoporphyrinogen-IX:oxygen oxidoreductase, EC 1.3.3.4
   6 H2O + 2 Protoporphyrin => 3 O2 + 2 ProtoporphyrinogenIX  (cytosol)
   KEGG R03222

3. Coproporphyrinogen:oxygen oxidoreductase(decarboxylating), EC 1.3.3.3
   O2 + 2 H+ + CoproporphyrinogenIII <=> 2 H2O + 2 CO2 + ProtoporphyrinogenIX  (cytosol)
   Genes: EMIN_RS00280
   KEGG R03220

4. ATP:cobinamide Cobeta-adenosyltransferase, EC 2.5.1.17
   ATP + H+ + Cobinamide => Triphosphate + Adenosyl cobinamide  (cytosol)
   KEGG R07268

5. Adenosyl cobinamide kinase, EC 2.7.1.156
   ATP + Adenosyl cobinamide => ADP + H+ + Adenosyl cobinamide phosphate  (cytosol)
   KEGG R05221

6. Adenosyl cobinamide phosphate guanyltransferase, EC 2.7.7.62
   GTP + Adenosyl cobinamide phosphate => PPi + H+ + Adenosylcobinamide-GDP  (cytosol)
   KEGG R05222

7. Adenosylcobalamin 5'-phosphate synthase, EC 2.7.8.26
   alpha-Ribazole + Adenosylcobinamide-GDP => H+ + GMP + Calomide  (cytosol)
   KEGG R05223

8. Nicotinate-nucleotide:dimethylbenzimidazole phospho-D-ribosyltransferase, EC 2.4.2.21
   Nicotinate ribonucleotide + Dimethylbenzimidazole => H+ + Niacin + alpha-Ribazole 5'-phosphate  (cytosol)
   KEGG R04148

9. alpha-ribazole 5-phosphate phosphatase, EC 3.1.3.73
   H2O + alpha-Ribazole 5'-phosphate => Phosphate + alpha-Ribazole  (cytosol)
   KEGG R04594

10. 5-aminolevulinate hydro-lyase (adding 5-aminolevulinate and cyclizing; porphobilinogen-forming), EC 4.2.1.24
   2 5-Aminolevulinate => 2 H2O + H+ + Porphobilinogen  (cytosol)
   KEGG R00036

11. porphobilinogen:(4-[2-carboxyethyl]-3-[carboxymethyl]pyrrol-2-yl)methyltransferase (hydrolysing), EC 2.5.1.61, 4.3.1.8
   H2O + 4 Porphobilinogen => 4 NH3 + Hydroxymethylbilane  (cytosol)
   KEGG R00084

12. Hydroxymethylbilane hydro-lyase(cyclizing), EC 4.2.1.75
   Hydroxymethylbilane => H2O + UroporphyrinogenIII  (cytosol)
   KEGG R03165

13. Uroporphyrinogen-III carboxy-lyase, EC 4.1.1.37
   4 H+ + UroporphyrinogenIII => 4 CO2 + CoproporphyrinogenIII  (cytosol)
   KEGG R03197

14. S-Adenosyl-L-methionine:uroporphyrin-III C-methyltransferase, EC 2.1.1.107
   2 S-Adenosyl-L-methionine + UroporphyrinogenIII => 2 S-Adenosyl-homocysteine + H+ + Precorrin 2  (cytosol)
   KEGG R03194

15. S-Adenosyl-L-methionine:uroporphyrin-III C-methyltransferase, EC 1.3.1.76
   NAD + Precorrin 2 => NADH + 2 H+ + Sirohydrochlorin  (cytosol)
   KEGG R03947

16. S-Adenosyl-L-methionine:uroporphyrin-III C-methyltransferase, EC 4.99.1.4
   Sirohydrochlorin + Fe2+ => 2 H+ + Siroheme  (cytosol)
   KEGG R02864

17. protoheme ferro-lyase (protoporphyrin-forming), EC 4.99.1.1
   Protoporphyrin + Fe2+ => Heme + 2 H+  (cytosol)
   KEGG R00310

Genes: EMIN_RS00420, EMIN_RS00280

Subsystem: Porphyrin and chlorophyll metabolism